KBase model GCF_000195715.1: genome-scale metabolic model of Bordetella pertussis Tohama I

The model has 1112 reactions, 1034 metabolites and 783 genes. Metabolites by compartment: cytosol 951, extracellular space 83.
The model file names no subsystems; reactions are grouped by the subsystem or pathway that their identifiers have in BiGG, VMH, KEGG or MetaCyc, so a group may be only a fragment of its pathway.

Subsystems (reactions, genes):
- Reactions with no subsystem: 239, 194
- Exchange and demand reactions: 85, 0
- Glycerophospholipid metabolism: 56, 11
- Transport: 46, 46
- Purine metabolism: 42, 31
- Fatty acid biosynthesis: 37, 27
- Pyrimidine metabolism: 30, 29
- Transport, Inner Membrane: 30, 69
- Arginine and proline metabolism: 25, 24
- Glycine, serine and threonine metabolism: 22, 29
- Porphyrin and chlorophyll metabolism: 21, 12
- Valine, leucine and isoleucine degradation: 19, 35
- Phenylalanine, tyrosine and tryptophan biosynthesis: 19, 18
- Lipopolysaccharide biosynthesis: 18, 12
- Fatty acid elongation: 17, 25
- Glycolysis / Gluconeogenesis: 16, 26
- Ubiquinone and other terpenoid-quinone biosynthesis: 15, 13
- Folate biosynthesis: 13, 8
- Cysteine and methionine metabolism: 13, 12
- Oxidative Phosphorylation: 13, 24
- Histidine metabolism: 12, 15
- Terpenoid backbone biosynthesis: 12, 8
- Alanine, aspartate and glutamate metabolism: 12, 16
- Glyoxylate and dicarboxylate metabolism: 12, 11
- Nicotinate and nicotinamide metabolism: 12, 8
- Vitamin B6 metabolism: 11, 8
- Citrate cycle (TCA cycle): 11, 12
- Pantothenate and CoA biosynthesis: 11, 10
- Propanoate metabolism: 11, 11
- Pyruvate metabolism: 10, 13
- Lipopolysaccharide Biosynthesis / Recycling: 10, 0
- Riboflavin metabolism: 9, 6
- Valine, leucine and isoleucine biosynthesis: 9, 9
- Lysine biosynthesis: 9, 6
- Inorganic Ion Transport and Metabolism: 8, 14
- Peptidoglycan biosynthesis: 7, 4
- One carbon pool by folate: 7, 5
- beta-Alanine metabolism: 6, 22
- Thiamine metabolism: 6, 6
- Amino sugar and nucleotide sugar metabolism: 6, 6
- Glutathione metabolism: 5, 11
- Cofactor and Prosthetic Group Biosynthesis: 5, 7
- Streptomycin biosynthesis: 5, 6
- Pentose phosphate pathway: 5, 5
- Benzoate degradation: 4, 6
- Alternate Carbon Metabolism: 4, 5
- Fatty Acid Degradation: 4, 25
- Phenylalanine metabolism: 4, 9
- Biotin metabolism: 4, 4
- Lysine degradation: 3, 3
- Carotenoid biosynthesis: 3, 1
- Tryptophan metabolism: 3, 3
- Taurine and hypotaurine metabolism: 3, 3
- Methane metabolism: 3, 3
- D-Alanine metabolism: 3, 4
- Nitrogen metabolism: 3, 2
- Naphthalene degradation: 3, 1
- Synthesis and degradation of ketone bodies: 3, 6
- Glycerolipid metabolism: 3, 6
- Starch and sucrose metabolism: 2, 2
- glycerol-3-phosphate to cytochrome bo oxidase electron transfer: 2, 1
- Lipid A-core biosynthesis (E. coli K-12): 2, 2
- Transport, Vacuolar: 2, 2
- Inositol phosphate metabolism: 2, 2
- catechol degradation to beta-ketoadipate: 2, 2
- Carbon fixation in photosynthetic organisms: 2, 2
- Pentose and glucuronate interconversions: 2, 2
- superpathway of chorismate metabolism: 2, 1
- Citric Acid Cycle: 2, 5
- Fructose and mannose metabolism: 2, 3
- D-Glutamine and D-glutamate metabolism: 2, 2
- adenosylcobalamin biosynthesis II (aerobic): 2, 1
- Butanoate metabolism: 2, 10
- aerobic respiration I (cytochrome c): 2, 6
- Ascorbate and aldarate metabolism: 2, 1
- Transport, extracellular: 2, 1
- long-chain fatty acid activation: 2, 9
- Valine, leucine, and isoleucine metabolism: 2, 4
- Sulfur metabolism: 2, 1
- Cysteine Metabolism: 1, 1
- superpathway of (Kdo)2-lipid A biosynthesis: 1, 1
- (aminomethyl)phosphonate degradation: 1, 1
- Polycyclic aromatic hydrocarbon degradation: 1, 1
- Purine and Pyrimidine Biosynthesis: 1, 1
- Cyanoamino acid metabolism: 1, 4
- Phosphonate and phosphinate metabolism: 1, 1
- Teichoic acid biosynthesis: 1, 1
- superpathway of phospholipid biosynthesis I (bacteria): 1, 2
- Peptidoglycan Metabolism: 1, 1
- superoxide radicals degradation: 1, 3
- Galactose metabolism: 1, 2
- Dioxin degradation: 1, 1
- Oxidoreduction of electron transfer metabolites: 1, 14
- rubber biosynthesis: 1, 1
- Alanine and Aspartate Metabolism: 1, 2
- ATP biosynthesis: 1, 6
- superpathway of methylglyoxal degradation: 1, 1
- ophiobolin F biosynthesis: 1, 1
- enterobacterial common antigen biosynthesis: 1, 1
- Quinone Biosynthesis: 1, 1
- L-valine degradation I: 1, 5
- Carbon fixation pathways in prokaryotes: 1, 5
- superpathway of cytosolic glycolysis (plants), pyruvate dehydrogenase and TCA cycle: 1, 3
- Channel-type facilitator: 1, 2
- Carbohydrates and related molecules: 1, 1
- Nucleotide Metabolism: 1, 1
- superpathway of histidine, purine, and pyrimidine biosynthesis: 1, 1
- Respiration: 1, 2
- superpathway of purine nucleotides de novo biosynthesis II: 1, 1
- Fatty acid activation: 1, 9
- L-lysine biosynthesis I: 1, 0
- Lipids: 1, 0
- Fatty acid synthesis: 1, 0
- Threonine and Lysine Metabolism: 1, 0

Biomass reaction GramNegativeBiomass auto biomass: 35.5403 H2O + 40.1102 ATP + 0.00309647 NAD + 0.00309647 NADP + 0.00309647 CoA + 0.00309647 FAD + 0.00309647 Pyridoxal phosphate + 0.00309647 S-Adenosyl-L-methionine + 0.219088 L-Glutamate + 0.00309647 Heme + 0.00309647 Mn2+ + 0.50987 Glycine + 0.00309647 Zn2+ + 0.427934 L-Alanine + 0.135407 GTP + 0.285438 L-Lysine + 0.200831 L-Aspartate + 0.00309647 GSH + 0.00309647 Sulfate + 0.246697 L-Arginine + 0.0841036 CTP + 0.219088 L-Glutamine + 0.179456 L-Serine + 0.00309647 TPP + 0.00309647 Cu2+ + 0.127801 L-Methionine + 0.0908319 UTP + 0.00309647 Ca2+ + 0.0472019 L-Tryptophan + 0.154519 L-Phenylalanine + 0.120677 L-Tyrosine + 0.0761465 L-Cysteine + 0.00309647 Tetrahydrofolate + 0.00309647 Cl- + 0.375389 L-Leucine + 0.0103475 dATP + 0.00309647 Putrescine + 0.0792636 L-Histidine + 0.184355 L-Proline + 0.200831 L-Asparagine + 0.00309647 Co2+ + 0.352233 L-Valine + 0.211073 L-Threonine + 0.00309647 Calomide + 0.00309647 10-Formyltetrahydrofolate + 0.00309647 K+ + 0.00309647 Riboflavin + 0.021688 dGTP + 0.00309647 Mg + 0.00309647 Spermidine + 0.241799 L-Isoleucine + 0.00309647 5-Methyltetrahydrofolate + 0.021688 dCTP + 0.0103475 TTP + 0.00309647 Siroheme + 0.0250106 Bactoprenyl diphosphate + 0.00309647 Fe2+ + 0.00309647 fe3 + 0.00309647 ACP + 0.00309647 2-Demethylmenaquinone 8 + 0.0250106 core oligosaccharide lipid A + 0.00309647 Menaquinone 8 + 0.010648 phosphatidylethanolamine dioctadecanoyl + 0.010648 Phosphatidylglycerol dioctadecanoyl + 0.00309647 Ubiquinone-8 + 0.0250106 Peptidoglycan polymer (n subunits) + 0.010648 Diisoheptadecanoylphosphatidylethanolamine + 0.010648 Dianteisoheptadecanoylphosphatidylethanolamine + 0.010648 Diisoheptadecanoylphosphatidylglycerol + 0.010648 Dianteisoheptadecanoylphosphatidylglycerol + 0.010648 Stearoylcardiolipin (B. subtilis) + 0.010648 Isoheptadecanoylcardiolipin (B. subtilis) + 0.010648 Anteisoheptadecanoylcardiolipin (B. subtilis) + Protein biosynthesis + DNA replication + RNA transcription => 40 ADP + 39.9969 Phosphate + 0.484589 PPi + 40 H+ + 0.00309647 Dimethylbenzimidazole + 0.00309647 Cobinamide + Biomass + 0.00309647 apo-ACP + 0.0250106 Peptidoglycan polymer (n-1 subunits)